AGORA 1.03 Bacteroides ovatus SD CMC 3f: Starch and sucrose metabolism
Organism: Bacteroides ovatus SD CMC 3f
22 reactions and 34 genes.

reaction | equation | compartment | EC | gene rule | PMID
AMYLOPECTe: Amylopectin hydrolysis | Amylopectin, 900 repeat units + 299 H2O => 300 maltotriose | extracellular space | - | - | -
AMYLe: amylose hydrolysis by alpha-1,4-amylase | amylose (n=300 repeat units, alpha-1,4-glc) + 199 H2O => 100 D-glucose + 100 Maltose | extracellular space | - | - | -
BGLA: 1,4-beta-D-Glucan glucohydrolase | cellobiose + H2O => 2 D-glucose | cytosol | 3.2.1.21, 3.2.1.74 | 702443.3.peg.1898 or (702443.3.peg.2086 and 702443.3.peg.3070) or 702443.3.peg.2103 or 702443.3.peg.2407 or 702443.3.peg.2542 or 702443.3.peg.3879 or 702443.3.peg.5162 or 702443.3.peg.85 | -
MADGBG: beta-glucosidase (methyl-alpha-D-glucoside) | H2O + alpha-Methyl-D-glucoside <=> D-glucose + methanol | cytosol | - | 702443.3.peg.1898 or (702443.3.peg.2086 and 702443.3.peg.3070) or 702443.3.peg.2103 or 702443.3.peg.2407 or 702443.3.peg.2542 or 702443.3.peg.3879 or 702443.3.peg.5162 or 702443.3.peg.85 | -
MBDGBG: beta-glucosidase | H2O + beta-Methylglucoside <=> D-glucose + methanol | cytosol | - | 702443.3.peg.1898 or (702443.3.peg.2086 and 702443.3.peg.3070) or 702443.3.peg.2103 or 702443.3.peg.2407 or 702443.3.peg.2542 or 702443.3.peg.3879 or 702443.3.peg.5162 or 702443.3.peg.85 | -
MLTP4: Maltose phosphorylase | Maltose + phosphate <=> beta D-Glucose 1-phosphate + D-glucose | cytosol | - | 702443.3.peg.3827 | -
TREGLUDR2: alpha,alpha-Trehalose:orthophosphate beta-D-glucosyltransferase | phosphate + Trehalose <=> beta D-Glucose 1-phosphate + D-glucose | cytosol | - | 702443.3.peg.3827 | -
BGLAr: 1,4-beta-D-Glucan glucohydrolase, reversible | cellobiose + H2O <=> 2 beta D-glucose | cytosol | - | 702443.3.peg.1898 or 702443.3.peg.1990 or (702443.3.peg.2060 and 702443.3.peg.2061) or (702443.3.peg.2086 and 702443.3.peg.3070) or 702443.3.peg.2103 or 702443.3.peg.2407 or 702443.3.peg.2542 or 702443.3.peg.2840 or 702443.3.peg.3863 or (702443.3.peg.3878 and 702443.3.peg.3879) or 702443.3.peg.5162 or 702443.3.peg.85 | -
FFSD: beta-fructofuranosidase | H2O + Sucrose 6-phosphate => D-Fructose + D-Glucose 6-phosphate | cytosol | 3.2.1.26 | 702443.3.peg.4559 | -
TRE6PS: alpha,alpha-trehalose-phosphate synthase (UDP-forming) | D-Glucose 6-phosphate + UDPglucose => H+ + alpha,alpha-Trehalose 6-phosphate + UDP | cytosol | 2.4.1.15 | 702443.3.peg.1433 | -
TRE6PP: trehalose-phosphatase | H2O + alpha,alpha-Trehalose 6-phosphate => phosphate + Trehalose | cytosol | 3.1.3.12 | 702443.3.peg.1433 | -
TREH: Alpha, Alpha-Trehalase | H2O + Trehalose => 2 D-glucose | cytosol | 3.2.1.28 | - | -
GLCP3: Glycogen phosphorylase | Glycogen + H+ + phosphate <=> D-Glucose 1-phosphate + glycogen(n-1) | cytosol | - | 702443.3.peg.1531 or 702443.3.peg.469 or (702443.3.peg.496 and 702443.3.peg.497) | -
G1PCT: Glucose-1-phosphate cytidylyltransferase (EC 2.7.7.33) | CTP + D-Glucose 1-phosphate + H+ <=> CDPglucose + Diphosphate | cytosol | - | 702443.3.peg.1621 | -
MLTG1: Maltodextrin Glucosidase (Maltotriose) | H2O + maltotriose => D-glucose + Maltose | cytosol | 3.2.1.20 | - | -
AMALT1: Amylomaltase (maltotriose) | Maltose + maltotriose => D-glucose + Maltotetraose | cytosol | 2.4.1.25 | 702443.3.peg.340 | -
AMALT2: Amylomaltase (maltotetraose) | Maltose + Maltotetraose => D-glucose + maltopentaose | cytosol | 2.4.1.25 | 702443.3.peg.340 | -
AMALT3: Amylomaltase (maltopentaose) | Maltose + maltopentaose => D-glucose + Maltohexaose | cytosol | 2.4.1.25 | 702443.3.peg.340 | -
AMALT4: Amylomaltase (maltohexaose) | Maltose + Maltohexaose => D-glucose + maltoheptaose | cytosol | 2.4.1.25 | 702443.3.peg.340 | -
MALT: Alpha-Glucosidase | H2O + Maltose => 2 D-glucose | cytosol | 3.2.1.20 | (702443.3.peg.1163 and 702443.3.peg.1850) or 702443.3.peg.2776 or (702443.3.peg.3042 and 702443.3.peg.3686) or 702443.3.peg.3231 or 702443.3.peg.3835 or (702443.3.peg.733 and 702443.3.peg.736) | -
MALTATr: maltose O-acetyltransferase | Acetyl-CoA + Maltose <=> Acetyl-maltose + CoA | cytosol | 2.3.1.79 | 702443.3.peg.995 | -
PULLe: pullulane hydrolysis by alpha-1,6 pullulanase and alpha-amylase | 399 H2O + pullulan (n=1200 repeat units, alpha-1,4 and alph-1,6 bounds) => 400 maltotriose | extracellular space | - | - | -